Starch and sucrose metabolism in Streptococcus sanguinis SK355
Subsystem of AGORA2 Streptococcus sanguinis SK355, a genome-scale metabolic model of Streptococcus sanguinis SK355, version 2.01. It holds 18 reactions and 15 genes.

1. Amylomaltase (maltotriose) (AMALT1), EC 2.4.1.25
   Maltose + maltotriose -> D-glucose + Maltotetraose  (cytosol)
   Genes: HMPREF9389_RS09060
   MetaNetX MNXR94163

2. beta-glucosidase (methyl-alpha-D-glucoside) (MADGBG), EC 3.2.1.21
   Water + alpha-Methyl-D-glucoside <-> D-glucose + methanol  (cytosol)
   Genes: HMPREF9389_RS06705 or HMPREF9389_RS03045
   MetaNetX MNXR94312

3. beta-glucosidase (MBDGBG), EC 3.2.1.21
   Water + beta-Methylglucoside <-> D-glucose + methanol  (cytosol)
   Genes: HMPREF9389_RS06705 or HMPREF9389_RS03045
   MetaNetX MNXR94313

4. Sucrose:sucrose 1F-beta-D-fructosyltransferase (S1FBFRCTSLT)
   2 Sucrose <-> 1F-beta-D-Fructosylsucrose + D-glucose  (cytosol)
   Genes: WP_002927508.1 or HMPREF9389_RS11045

5. Amylomaltase (maltotetraose) (AMALT2), EC 2.4.1.25
   Maltose + Maltotetraose -> D-glucose + maltopentaose  (cytosol)
   Genes: HMPREF9389_RS09060
   MetaNetX MNXR94164

6. Amylomaltase (maltopentaose) (AMALT3), EC 2.4.1.25
   Maltose + maltopentaose -> D-glucose + Maltohexaose  (cytosol)
   Genes: HMPREF9389_RS09060
   MetaNetX MNXR94165

7. Amylomaltase (maltohexaose) (AMALT4), EC 2.4.1.25
   Maltose + Maltohexaose -> D-glucose + maltoheptaose  (cytosol)
   Genes: HMPREF9389_RS09060
   MetaNetX MNXR94166

8. Maltodextrin phosphorylase (maltoheptaose) (MLTP3), EC 2.4.1.1
   maltoheptaose + hydrogenphosphate <-> D-Glucose 1-phosphate + Maltohexaose  (cytosol)
   Genes: HMPREF9389_RS09065 or WP_002928358.1
   MetaNetX MNXR39736

9. 3 phospho D glyceroyl phosphate alpha D glucose 1 phosphate 6 phosphotransferase (G16BPS)
   3-Phospho-D-glyceroyl phosphate + D-Glucose 1-phosphate <-> 3-Phospho-D-glycerate + Alpha-D-Glucose 1,6-bisphosphate  (cytosol)
   Genes: HMPREF9389_RS04405
   MetaNetX MNXR33785

10. Maltodextrin phosphorylase (maltopentaose) (MLTP1), EC 2.4.1.1
   maltopentaose + hydrogenphosphate <-> D-Glucose 1-phosphate + Maltotetraose  (cytosol)
   Genes: HMPREF9389_RS09065 or WP_002928358.1
   MetaNetX MNXR83380

11. Maltodextrin phosphorylase (maltohexaose) (MLTP2), EC 2.4.1.1
   Maltohexaose + hydrogenphosphate <-> D-Glucose 1-phosphate + maltopentaose  (cytosol)
   Genes: HMPREF9389_RS09065 or WP_002928358.1
   MetaNetX MNXR39735

12. 1,4-beta-D-Glucan glucohydrolase (BGLA), EC 3.2.1.21
   cellobiose + Water -> 2 D-glucose  (cytosol)
   Genes: HMPREF9389_RS06705 or HMPREF9389_RS03045
   MetaNetX MNXR6106

13. beta-fructofuranosidase (FFSD), EC 3.2.1.26
   Water + Sucrose 6-phosphate -> D-Fructose + D-Glucose 6-phosphate  (cytosol)
   Genes: HMPREF9389_RS10295
   MetaNetX MNXR82862

14. glycogen synthase (ADPGlc) (GLCS1), EC 2.4.1.21
   ADP alpha-D-glucoside(2-) -> ADP + Glycogen + proton  (cytosol)
   Genes: HMPREF9389_RS04735
   MetaNetX MNXR80378

15. glycogen phosphorylase (GLCP)
   Glycogen + hydrogenphosphate -> D-Glucose 1-phosphate  (cytosol)
   Genes: (HMPREF9389_RS09065 or WP_002928358.1) or (HMPREF9389_RS04730 or WP_002929897.1)
   MetaNetX MNXR93939

16. maltose-6-phosphate hydrolase (MALT6PH), EC 3.2.1.122
   Water + Maltose 6-phosphate -> D-Glucose 6-phosphate + D-glucose  (cytosol)
   MetaNetX MNXR93691

17. maltose O-acetyltransferase (MALTATr), EC 2.3.1.79
   Acetyl-CoA + Maltose <-> Acetyl-maltose + Coenzyme A  (cytosol)
   Genes: HMPREF9389_RS05115 or HMPREF9389_RS02870
   MetaNetX MNXR3392

18. trehalose-6-phosphate hydrolase (TRE6PH), EC 3.2.1.93
   Water + alpha,alpha-Trehalose 6-phosphate -> D-Glucose 6-phosphate + D-glucose  (cytosol)
   Genes: HMPREF9389_RS00450
   MetaNetX MNXR93690